Halomonas_elongata_ModelV2 (EnuhBlaise/Halomonas-elongata-Genome-Scale-Model): Transport, Inner Membrane (part 2 of 2)
Organism: Halomonas elongata
227 reactions and 177 genes.
The model file names no subsystems; reactions are grouped by the subsystem or pathway that their identifiers have in BiGG, VMH, KEGG or MetaCyc, so a group may be only a fragment of its pathway.

- Phosphoenolpyruvate [cytosol] + Maltose [periplasm] -> Maltose 6'-phosphate [cytosol] + Pyruvate [cytosol]. Maltose transport via PEP:Pyr PTS (periplasm), encoded by fig_6666666_879901_peg_1610.
- ATP [cytosol] + H2O [cytosol] + Maltotriose [periplasm] -> ADP [cytosol] + H+ [cytosol] + Maltotriose [cytosol] + Phosphate [cytosol]. Maltotriose transport via ABC system (periplasm) (EC 3.6.3), encoded by (fig_6666666_879901_peg_2642 and fig_6666666_879901_peg_2647) or (fig_6666666_879901_peg_2642 and fig_6666666_879901_peg_2643 and fig_6666666_879901_peg_2644 and fig_6666666_879901_peg_2647).
- ATP [cytosol] + H2O [cytosol] + Maltotetraose [periplasm] -> ADP [cytosol] + H+ [cytosol] + Maltotetraose [cytosol] + Phosphate [cytosol]. Maltotetraose transport via ABC system (periplasm) (EC 3.6.3), encoded by (fig_6666666_879901_peg_2642 and fig_6666666_879901_peg_2647) or (fig_6666666_879901_peg_2642 and fig_6666666_879901_peg_2643 and fig_6666666_879901_peg_2644 and fig_6666666_879901_peg_2647).
- Phosphoenolpyruvate [cytosol] + D-Mannose [periplasm] -> D-Mannose 6-phosphate [cytosol] + Pyruvate [cytosol]. D-mannose transport via PEP:Pyr PTS (periplasm), encoded by fig_6666666_879901_peg_1610.
- Melibiose [cytosol] + H+ [periplasm] -> H+ [cytosol] + Melibiose [periplasm]. Melibiose transport in via antiport (periplasm), encoded by fig_6666666_879901_peg_3161.
- Methanol [periplasm] <-> Methanol [cytosol]. Methanol reversible transport via diffusion (periplasm), spontaneous (no gene).
- ATP [cytosol] + H2O [cytosol] + L-Methionine [periplasm] -> ADP [cytosol] + H+ [cytosol] + L-Methionine [cytosol] + Phosphate [cytosol]. L-methionine transport via ABC system (periplasm), encoded by (fig_6666666_879901_peg_1049 and fig_6666666_879901_peg_1050) or (fig_6666666_879901_peg_1049 and fig_6666666_879901_peg_1051) or (fig_6666666_879901_peg_1049 and fig_6666666_879901_peg_1050 and fig_6666666_879901_peg_1051) or (fig_6666666_879901_peg_4069 and fig_6666666_879901_peg_4070 and fig_6666666_879901_peg_4071 and fig_6666666_879901_peg_4072).
- Phosphoenolpyruvate [cytosol] + D-Mannitol [periplasm] -> D-Mannitol 1-phosphate [cytosol] + Pyruvate [cytosol]. Mannitol transport via PEP:Pyr PTS (periplasm), encoded by fig_6666666_879901_peg_1610.
- H+ [periplasm] + Mn2+ [periplasm] -> H+ [cytosol] + Mn2+ [cytosol]. Manganese (Mn+2) transport in via proton symport (periplasm), encoded by fig_6666666_879901_peg_783 and fig_6666666_879901_peg_785.
- Nicotinate [periplasm] -> Nicotinate [cytosol]. Nicotinic acid uptake (periplasm), no gene assigned.
- Nickel [cytosol] + H+ [periplasm] + Potassium [periplasm] -> H+ [cytosol] + Potassium [cytosol] + Nickel [periplasm]. Nickel transport out via antiport (periplasm), encoded by fig_6666666_879901_peg_2913 or (fig_6666666_879901_peg_1456 and fig_6666666_879901_peg_1699) or (fig_6666666_879901_peg_1456 and fig_6666666_879901_peg_1699 and fig_6666666_879901_peg_2913).
- H2O [cytosol] + NMN [periplasm] -> H+ [cytosol] + Nicotinamide [cytosol] + Alpha-D-Ribose 5-phosphate [cytosol]. NMN transport via NMN glycohydrolase (periplasm) (EC 3.2.2.14), no gene assigned.
- ATP [cytosol] + H2O [cytosol] + Nitrate [periplasm] -> ADP [cytosol] + H+ [cytosol] + Nitrate [cytosol] + Phosphate [cytosol]. Nitrate transport via ABC system (periplasm) (EC 3.6.3.26), encoded by fig_6666666_879901_peg_2115.
- H+ [periplasm] + Nitrate [periplasm] -> H+ [cytosol] + Nitrate [cytosol]. Nitrate transport in via proton symport (periplasm), encoded by fig_6666666_879901_peg_3827.
- 2 H+ [periplasm] + Oxaloacetate [periplasm] -> 2 H+ [cytosol] + Oxaloacetate [cytosol]. Oxaloacetate transport via proton symport 2 H  periplasm, encoded by fig_6666666_879901_peg_1130.
- ATP [cytosol] + H2O [cytosol] + Ornithine [periplasm] -> ADP [cytosol] + H+ [cytosol] + Ornithine [cytosol] + Phosphate [cytosol]. Ornithine transport via ABC system (periplasm) (EC 3.6.3.21), encoded by (fig_6666666_879901_peg_1216 and fig_6666666_879901_peg_1217) or (fig_6666666_879901_peg_1216 and fig_6666666_879901_peg_1482) or (fig_6666666_879901_peg_1216 and fig_6666666_879901_peg_1217 and fig_6666666_879901_peg_1482) or (fig_6666666_879901_peg_1216 and fig_6666666_879901_peg_1217 and fig_6666666_879901_peg_1218 and fig_6666666_879901_peg_1219).
- 2 H+ [periplasm] + Orotate [periplasm] -> 2 H+ [cytosol] + Orotate [cytosol]. Orotate transport via proton symport (2 H) (periplasm), encoded by fig_6666666_879901_peg_1130.
- Formate [cytosol] + Oxalate [periplasm] <-> Oxalate [cytosol] + Formate [periplasm]. Oxalate:Formate antiporter (periplasm), encoded by fig_6666666_879901_peg_2972.
- ATP [cytosol] + H2O [cytosol] + 1,2-didodecanoyl-sn-glycerol 3-phosphate [cytosol] -> ADP [cytosol] + H+ [cytosol] + Phosphate [cytosol] + 1,2-didodecanoyl-sn-glycerol 3-phosphate [periplasm]. Phosphatidate transport via ABC system (n-C12:0, periplasm), encoded by fig_6666666_879901_peg_2050.
- ATP [cytosol] + H2O [cytosol] + 1,2-ditetradecanoyl-sn-glycerol 3-phosphate [cytosol] -> ADP [cytosol] + H+ [cytosol] + Phosphate [cytosol] + 1,2-ditetradecanoyl-sn-glycerol 3-phosphate [periplasm]. Phosphatidate transport via ABC system (n-C14:0, periplasm), encoded by fig_6666666_879901_peg_2050.
- ATP [cytosol] + H2O [cytosol] + 1,2-ditetradec-7-enoyl-sn-glycerol 3-phosphate [cytosol] -> ADP [cytosol] + H+ [cytosol] + Phosphate [cytosol] + 1,2-ditetradec-7-enoyl-sn-glycerol 3-phosphate [periplasm]. Phosphatidate transport via ABC system (n-C14:1, periplasm), encoded by fig_6666666_879901_peg_2050.
- ATP [cytosol] + H2O [cytosol] + 1,2-dihexadecanoyl-sn-glycerol 3-phosphate [cytosol] -> ADP [cytosol] + H+ [cytosol] + Phosphate [cytosol] + 1,2-dihexadecanoyl-sn-glycerol 3-phosphate [periplasm]. Phosphatidate transport via ABC system (n-C16:0, periplasm), encoded by fig_6666666_879901_peg_2050.
- ATP [cytosol] + H2O [cytosol] + 1,2-dihexadec-9-enoyl-sn-glycerol 3-phosphate [cytosol] -> ADP [cytosol] + H+ [cytosol] + Phosphate [cytosol] + 1,2-dihexadec-9-enoyl-sn-glycerol 3-phosphate [periplasm]. Phosphatidate transport via ABC system (n-C16:1, periplasm), encoded by fig_6666666_879901_peg_2050.
- ATP [cytosol] + H2O [cytosol] + 1,2-dioctadecanoyl-sn-glycerol 3-phosphate [cytosol] -> ADP [cytosol] + H+ [cytosol] + Phosphate [cytosol] + 1,2-dioctadecanoyl-sn-glycerol 3-phosphate [periplasm]. Phosphatidate transport via ABC system (n-C18:0, periplasm), encoded by fig_6666666_879901_peg_2050.
- ATP [cytosol] + H2O [cytosol] + 1,2-dioctadec-11-enoyl-sn-glycerol 3-phosphate [cytosol] -> ADP [cytosol] + H+ [cytosol] + Phosphate [cytosol] + 1,2-dioctadec-11-enoyl-sn-glycerol 3-phosphate [periplasm]. Phosphatidate transport via ABC system (n-C18:1, periplasm), encoded by fig_6666666_879901_peg_2050.
- Sodium [periplasm] + Phenylacetic acid [periplasm] <-> Sodium [cytosol] + Phenylacetic acid [cytosol]. Phenylacetic acid transport via sodium symport MSF, no gene assigned.
- ATP [cytosol] + H2O [cytosol] + Phosphatidylethanolamine (didodecanoyl, n-C12:0) [cytosol] -> ADP [cytosol] + H+ [cytosol] + Phosphate [cytosol] + Phosphatidylethanolamine (didodecanoyl, n-C12:0) [periplasm]. Phosphatidylethanolamine transport via ABC system (n-C12:0, periplasm), encoded by fig_6666666_879901_peg_1955 or fig_6666666_879901_peg_2050.
- ATP [cytosol] + H2O [cytosol] + Phosphatidylethanolamine (ditetradecanoyl, n-C14:0) [cytosol] -> ADP [cytosol] + H+ [cytosol] + Phosphate [cytosol] + Phosphatidylethanolamine (ditetradecanoyl, n-C14:0) [periplasm]. Phosphatidylethanolamine transport via ABC system (n-C14:0, periplasm), encoded by fig_6666666_879901_peg_2050.
- ATP [cytosol] + H2O [cytosol] + Phosphatidylethanolamine (ditetradec-7-enoyl, n-C14:1) [cytosol] -> ADP [cytosol] + H+ [cytosol] + Phosphate [cytosol] + Phosphatidylethanolamine (ditetradec-7-enoyl, n-C14:1) [periplasm]. Phosphatidylethanolamine transport via ABC system (n-C14:1, periplasm), encoded by fig_6666666_879901_peg_2050.
- ATP [cytosol] + H2O [cytosol] + Phosphatidylethanolamine (dihexadecanoyl, n-C16:0) [cytosol] -> ADP [cytosol] + H+ [cytosol] + Phosphate [cytosol] + Phosphatidylethanolamine (dihexadecanoyl, n-C16:0) [periplasm]. Phosphatidylethanolamine transport via ABC system (n-C16:0, periplasm), encoded by fig_6666666_879901_peg_1955 or fig_6666666_879901_peg_2050.
- ATP [cytosol] + H2O [cytosol] + Phosphatidylethanolamine (dihexadec-9enoyl, n-C16:1) [cytosol] -> ADP [cytosol] + H+ [cytosol] + Phosphate [cytosol] + Phosphatidylethanolamine (dihexadec-9enoyl, n-C16:1) [periplasm]. Phosphatidylethanolamine transport via ABC system (n-C16:1, periplasm), encoded by fig_6666666_879901_peg_1955 or fig_6666666_879901_peg_2050.
- ATP [cytosol] + H2O [cytosol] + Phosphatidylethanolamine (dioctadecanoyl, n-C18:0) [cytosol] -> ADP [cytosol] + H+ [cytosol] + Phosphate [cytosol] + Phosphatidylethanolamine (dioctadecanoyl, n-C18:0) [periplasm]. Phosphatidylethanolamine transport via ABC system (n-C18:0, periplasm), encoded by fig_6666666_879901_peg_1955 or fig_6666666_879901_peg_2050.
- ATP [cytosol] + H2O [cytosol] + Phosphatidylethanolamine (dioctadec-11-enoyl, n-C18:1) [cytosol] -> ADP [cytosol] + H+ [cytosol] + Phosphate [cytosol] + Phosphatidylethanolamine (dioctadec-11-enoyl, n-C18:1) [periplasm]. Phosphatidylethanolamine transport via ABC system (n-C18:1, periplasm), encoded by fig_6666666_879901_peg_1955 or fig_6666666_879901_peg_2050.
- ATP [cytosol] + H2O [cytosol] + Phosphatidylglycerol (didodecanoyl, n-C12:0) [cytosol] -> ADP [cytosol] + H+ [cytosol] + Phosphate [cytosol] + Phosphatidylglycerol (didodecanoyl, n-C12:0) [periplasm]. Phosphatidylglycerol transport via ABC system (n-C12:0, periplasm), encoded by fig_6666666_879901_peg_2050.
- ATP [cytosol] + H2O [cytosol] + Phosphatidylglycerol (ditetradecanoyl, n-C14:0) [cytosol] -> ADP [cytosol] + H+ [cytosol] + Phosphate [cytosol] + Phosphatidylglycerol (ditetradecanoyl, n-C14:0) [periplasm]. Phosphatidylglycerol transport via ABC system (n-C14:0, periplasm), encoded by fig_6666666_879901_peg_2050.
- ATP [cytosol] + H2O [cytosol] + Phosphatidylglycerol (ditetradec-7-enoyl, n-C14:1) [cytosol] -> ADP [cytosol] + H+ [cytosol] + Phosphate [cytosol] + Phosphatidylglycerol (ditetradec-7-enoyl, n-C14:1) [periplasm]. Phosphatidylglycerol transport via ABC system (n-C14:1, periplasm), encoded by fig_6666666_879901_peg_2050.
- ATP [cytosol] + H2O [cytosol] + Phosphatidylglycerol (dihexadecanoyl, n-C16:0) [cytosol] -> ADP [cytosol] + H+ [cytosol] + Phosphate [cytosol] + Phosphatidylglycerol (dihexadecanoyl, n-C16:0) [periplasm]. Phosphatidylglycerol transport via ABC system (n-C16:0, periplasm), encoded by fig_6666666_879901_peg_2050.
- ATP [cytosol] + H2O [cytosol] + Phosphatidylglycerol (dihexadec-9-enoyl, n-C16:1) [cytosol] -> ADP [cytosol] + H+ [cytosol] + Phosphate [cytosol] + Phosphatidylglycerol (dihexadec-9-enoyl, n-C16:1) [periplasm]. Phosphatidylglycerol transport via ABC system (n-C16:1, periplasm), encoded by fig_6666666_879901_peg_2050.
- ATP [cytosol] + H2O [cytosol] + Phosphatidylglycerol (dioctadecanoyl, n-C18:0) [cytosol] -> ADP [cytosol] + H+ [cytosol] + Phosphate [cytosol] + Phosphatidylglycerol (dioctadecanoyl, n-C18:0) [periplasm]. Phosphatidylglycerol transport via ABC system (n-C18:0, periplasm), encoded by fig_6666666_879901_peg_2050.
- ATP [cytosol] + H2O [cytosol] + Phosphatidylglycerol (dioctadec-11-enoyl, n-C18:1) [cytosol] -> ADP [cytosol] + H+ [cytosol] + Phosphate [cytosol] + Phosphatidylglycerol (dioctadec-11-enoyl, n-C18:1) [periplasm]. Phosphatidylglycerol transport via ABC system (n-C18:1, periplasm), encoded by fig_6666666_879901_peg_2050.
- ATP [cytosol] + H2O [cytosol] + Phosphatidylglycerophosphate (didodecanoyl, n-C12:0) [cytosol] -> ADP [cytosol] + H+ [cytosol] + Phosphate [cytosol] + Phosphatidylglycerophosphate (didodecanoyl, n-C12:0) [periplasm]. Phosphatidylglycerophosphate transport via ABC system (n-C12:0, periplasm), encoded by fig_6666666_879901_peg_1955 or fig_6666666_879901_peg_2050.
- ATP [cytosol] + H2O [cytosol] + Phosphatidylglycerophosphate (ditetradecanoyl, n-C14:0) [cytosol] -> ADP [cytosol] + H+ [cytosol] + Phosphate [cytosol] + Phosphatidylglycerophosphate (ditetradecanoyl, n-C14:0) [periplasm]. Phosphatidylglycerophosphate transport via ABC system (n-C14:0, periplasm), encoded by fig_6666666_879901_peg_2050.
- ATP [cytosol] + H2O [cytosol] + Phosphatidylglycerophosphate (ditetradec-7-enoyl, n-C14:1) [cytosol] -> ADP [cytosol] + H+ [cytosol] + Phosphate [cytosol] + Phosphatidylglycerophosphate (ditetradec-7-enoyl, n-C14:1) [periplasm]. Phosphatidylglycerophosphate transport via ABC system (n-C14:1, periplasm), encoded by fig_6666666_879901_peg_2050.
- ATP [cytosol] + H2O [cytosol] + Phosphatidylglycerophosphate (dihexadecanoyl, n-C16:0) [cytosol] -> ADP [cytosol] + H+ [cytosol] + Phosphate [cytosol] + Phosphatidylglycerophosphate (dihexadecanoyl, n-C16:0) [periplasm]. Phosphatidylglycerophosphate transport via ABC system (n-C16:0, periplasm), encoded by fig_6666666_879901_peg_1955 or fig_6666666_879901_peg_2050.
- ATP [cytosol] + H2O [cytosol] + Phosphatidylglycerophosphate (dihexadec-9-enoyl, n-C16:1) [cytosol] -> ADP [cytosol] + H+ [cytosol] + Phosphate [cytosol] + Phosphatidylglycerophosphate (dihexadec-9-enoyl, n-C16:1) [periplasm]. Phosphatidylglycerophosphate transport via ABC system (n-C16:1, periplasm), encoded by fig_6666666_879901_peg_1955 or fig_6666666_879901_peg_2050.
- ATP [cytosol] + H2O [cytosol] + Phosphatidylglycerophosphate (dioctadecanoyl, n-C18:0) [cytosol] -> ADP [cytosol] + H+ [cytosol] + Phosphate [cytosol] + Phosphatidylglycerophosphate (dioctadecanoyl, n-C18:0) [periplasm]. Phosphatidylglycerophosphate transport via ABC system (n-C18:0, periplasm), encoded by fig_6666666_879901_peg_1955 or fig_6666666_879901_peg_2050.
- ATP [cytosol] + H2O [cytosol] + Phosphatidylglycerophosphate (dioctadec-11-enoyl, n-C18:1) [cytosol] -> ADP [cytosol] + H+ [cytosol] + Phosphate [cytosol] + Phosphatidylglycerophosphate (dioctadec-11-enoyl, n-C18:1) [periplasm]. Phosphatidylglycerophosphate transport via ABC system (n-C18:1, periplasm), encoded by fig_6666666_879901_peg_1955 or fig_6666666_879901_peg_2050.
- ATP [cytosol] + H2O [cytosol] + Protoheme [cytosol] -> ADP [cytosol] + H+ [cytosol] + Phosphate [cytosol] + Protoheme [periplasm]. Protoheme transport via ABC system (periplasm) (EC 3.6.3.41), encoded by (fig_6666666_879901_peg_2599 and fig_6666666_879901_peg_2601) or (fig_6666666_879901_peg_2599 and fig_6666666_879901_peg_2603) or (fig_6666666_879901_peg_1403 and fig_6666666_879901_peg_1404 and fig_6666666_879901_peg_1405) or (fig_6666666_879901_peg_2599 and fig_6666666_879901_peg_2600 and fig_6666666_879901_peg_2601) or (fig_6666666_879901_peg_2599 and fig_6666666_879901_peg_2601 and fig_6666666_879901_peg_2603).
- H+ [periplasm] + L-Phenylalanine [periplasm] <-> H+ [cytosol] + L-Phenylalanine [cytosol]. L-phenylalanine reversible transport via proton symport (periplasm), encoded by fig_6666666_879901_peg_1083.
- Sodium [periplasm] + (R)-Pantothenate [periplasm] -> Sodium [cytosol] + (R)-Pantothenate [cytosol]. Pantothenate sodium symporter (periplasm), encoded by fig_6666666_879901_peg_2094 or fig_6666666_879901_peg_872.
- H+ [periplasm] + Propionate (n-C3:0) [periplasm] -> H+ [cytosol] + Propionate (n-C3:0) [cytosol]. H+/Propionate symporter (periplasm), encoded by fig_6666666_879901_peg_2787.
- Sodium [periplasm] + Propionate (n-C3:0) [periplasm] -> Sodium [cytosol] + Propionate (n-C3:0) [cytosol]. Na+/Propionate symporter (periplasm), encoded by fig_6666666_879901_peg_1250 or fig_6666666_879901_peg_2787.
- ATP [cytosol] + H2O [cytosol] + L-Proline [periplasm] -> ADP [cytosol] + H+ [cytosol] + Phosphate [cytosol] + L-Proline [cytosol]. L-proline transport via ABC system (periplasm), encoded by fig_6666666_879901_peg_18 or fig_6666666_879901_peg_1953 or (fig_6666666_879901_peg_1833 and fig_6666666_879901_peg_3734) or (fig_6666666_879901_peg_2543 and fig_6666666_879901_peg_2544 and fig_6666666_879901_peg_2545) or (fig_6666666_879901_peg_2543 and fig_6666666_879901_peg_2545 and fig_6666666_879901_peg_2546) or (fig_6666666_879901_peg_4069 and fig_6666666_879901_peg_4070 and fig_6666666_879901_peg_4071 and fig_6666666_879901_peg_4072) or (fig_6666666_879901_peg_805 and fig_6666666_879901_peg_806 and fig_6666666_879901_peg_807 and fig_6666666_879901_peg_808 and fig_6666666_879901_peg_809).
- H+ [periplasm] + L-Proline [periplasm] <-> H+ [cytosol] + L-Proline [cytosol]. L-proline reversible transport via proton symport (periplasm), encoded by fig_6666666_879901_peg_565.
- ATP [cytosol] + H2O [cytosol] + L-Prolinylglycine [periplasm] -> ADP [cytosol] + H+ [cytosol] + Phosphate [cytosol] + L-Prolinylglycine [cytosol]. L-Prolinylglycine (Pro-Gly) transport via ABC system (periplasm), encoded by (fig_6666666_879901_peg_1620 and fig_6666666_879901_peg_193 and fig_6666666_879901_peg_194 and fig_6666666_879901_peg_196) or (fig_6666666_879901_peg_1620 and fig_6666666_879901_peg_192 and fig_6666666_879901_peg_193 and fig_6666666_879901_peg_194 and fig_6666666_879901_peg_196).
- Sodium [periplasm] + L-Proline [periplasm] -> Sodium [cytosol] + L-Proline [cytosol]. Na+/Proline-L symporter (periplasm), encoded by fig_6666666_879901_peg_1250 or fig_6666666_879901_peg_2094.
- ATP [cytosol] + H2O [cytosol] + Putrescine [periplasm] -> ADP [cytosol] + H+ [cytosol] + Phosphate [cytosol] + Putrescine [cytosol]. Putrescine transport via ABC system (periplasm) (EC 3.6.3.31), encoded by fig_6666666_879901_peg_3706 or (fig_6666666_879901_peg_1900 and fig_6666666_879901_peg_3688) or (fig_6666666_879901_peg_1900 and fig_6666666_879901_peg_3701) or (fig_6666666_879901_peg_2676 and fig_6666666_879901_peg_3701) or (fig_6666666_879901_peg_3701 and fig_6666666_879901_peg_3706) or (fig_6666666_879901_peg_2677 and fig_6666666_879901_peg_3706 and fig_6666666_879901_peg_990) or (fig_6666666_879901_peg_1899 and fig_6666666_879901_peg_3701 and fig_6666666_879901_peg_3705 and fig_6666666_879901_peg_3706).
- Pyridoxamine [periplasm] -> Pyridoxamine [cytosol]. Pyridoxamine import, no gene assigned.
- Pyridoxine [periplasm] -> Pyridoxine [cytosol]. Pyridoxine import, no gene assigned.
- Sodium [periplasm] + Pyruvate [periplasm] -> Sodium [cytosol] + Pyruvate [cytosol]. Pyruvate transport via sodium symport, encoded by fig_6666666_879901_peg_2787.
- ATP [cytosol] + H2O [cytosol] + D-Ribose [periplasm] -> ADP [cytosol] + H+ [cytosol] + Phosphate [cytosol] + D-Ribose [cytosol]. D-ribose transport via ABC system (periplasm) (EC 3.6.3.17), encoded by fig_6666666_879901_peg_1807 or fig_6666666_879901_peg_3967 or fig_6666666_879901_peg_3969 or (fig_6666666_879901_peg_1802 and fig_6666666_879901_peg_1807) or (fig_6666666_879901_peg_1802 and fig_6666666_879901_peg_1807 and fig_6666666_879901_peg_2949) or (fig_6666666_879901_peg_1806 and fig_6666666_879901_peg_1807 and fig_6666666_879901_peg_2948).
- ATP [cytosol] + H2O [cytosol] + Salmochelin-S4 [cytosol] -> ADP [cytosol] + H+ [cytosol] + Phosphate [cytosol] + Salmochelin-S4 [periplasm]. Salmochelin S4 transport via ABC system periplasm, encoded by fig_6666666_879901_peg_2050.
- Phosphoenolpyruvate [cytosol] + Salicin [periplasm] -> Pyruvate [cytosol] + Salicin 6-phosphate [cytosol]. Salicin transport via PEPPyr  periplasm, encoded by fig_6666666_879901_peg_1931.
- Sodium [periplasm] + L-Serine [periplasm] -> Sodium [cytosol] + L-Serine [cytosol]. L-serine via sodium symport (periplasm), encoded by fig_6666666_879901_peg_2086.
- ATP [cytosol] + H2O [cytosol] + Sulfite [periplasm] -> ADP [cytosol] + H+ [cytosol] + Phosphate [cytosol] + Sulfite [cytosol]. Sulfite transport via ABC system (periplasm), encoded by fig_6666666_879901_peg_511 and fig_6666666_879901_peg_512.
- Phosphoenolpyruvate [cytosol] + Sucrose [periplasm] -> Pyruvate [cytosol] + Sucrose 6-phosphate [cytosol]. Sucrose transport via PEP:Pyr  (periplasm), encoded by fig_6666666_879901_peg_1610.
- Trans 4 Hydroxycinnamate [periplasm] <-> Trans 4 Hydroxycinnamate [cytosol]. T4HCINNM transport via diffusion  periplasm, no gene assigned.
- ATP [cytosol] + H2O [cytosol] + Taurine [periplasm] -> ADP [cytosol] + H+ [cytosol] + Phosphate [cytosol] + Taurine [cytosol]. Taurine transport via ABC system (periplasm) (EC 3.6.3.36), encoded by fig_6666666_879901_peg_17 or fig_6666666_879901_peg_2871.
- ATP [cytosol] + H2O [cytosol] + Thiamin [periplasm] -> ADP [cytosol] + H+ [cytosol] + Phosphate [cytosol] + Thiamin [cytosol]. Thiamine transport via ABC system (periplasm), encoded by fig_6666666_879901_peg_1900 or fig_6666666_879901_peg_2676 or fig_6666666_879901_peg_2700.
- Phosphoenolpyruvate [cytosol] + Trehalose [periplasm] -> Pyruvate [cytosol] + Alpha,alpha'-Trehalose 6-phosphate [cytosol]. Trehalose transport via PEP:Pyr PTS (periplasm) (EC 2.7.1.69), encoded by fig_6666666_879901_peg_1610.
- H+ [periplasm] + L-Tryptophan [periplasm] <-> H+ [cytosol] + L-Tryptophan [cytosol]. L-tryptophan reversible transport via proton symport (periplasm), encoded by fig_6666666_879901_peg_1083.
- H+ [periplasm] + L-Tyrosine [periplasm] <-> H+ [cytosol] + L-Tyrosine [cytosol]. L-tyrosine reversible transport via proton symport (periplasm), encoded by fig_6666666_879901_peg_1083.
- H+ [periplasm] + 4-Hydroxybenzoate [periplasm] <-> 4-Hydroxybenzoate [cytosol] + H+ [cytosol]. UHBZ1t LPAREN pp RPAREN, encoded by fig_6666666_879901_peg_3571.
- ATP [cytosol] + H2O [cytosol] + L-Valine [periplasm] -> ADP [cytosol] + H+ [cytosol] + Phosphate [cytosol] + L-Valine [cytosol]. L-valine transport via ABC system (periplasm), encoded by fig_6666666_879901_peg_425 or fig_6666666_879901_peg_50 or (fig_6666666_879901_peg_422 and fig_6666666_879901_peg_423 and fig_6666666_879901_peg_426) or (fig_6666666_879901_peg_422 and fig_6666666_879901_peg_425 and fig_6666666_879901_peg_806) or (fig_6666666_879901_peg_426 and fig_6666666_879901_peg_50 and fig_6666666_879901_peg_610) or (fig_6666666_879901_peg_4069 and fig_6666666_879901_peg_4070 and fig_6666666_879901_peg_4071 and fig_6666666_879901_peg_4072).
- H+ [periplasm] + L-Valine [periplasm] <-> H+ [cytosol] + L-Valine [cytosol]. L-valine reversible transport via proton symport (periplasm), encoded by fig_6666666_879901_peg_2083.
- ATP [cytosol] + H2O [cytosol] + D-Xylose [periplasm] -> ADP [cytosol] + H+ [cytosol] + Phosphate [cytosol] + D-Xylose [cytosol]. D-xylose transport via ABC system (periplasm), encoded by (fig_6666666_879901_peg_2950 and fig_6666666_879901_peg_3078) or (fig_6666666_879901_peg_3078 and fig_6666666_879901_peg_3966) or (fig_6666666_879901_peg_2950 and fig_6666666_879901_peg_3078 and fig_6666666_879901_peg_3966).
- H+ [periplasm] + D-Xylose [periplasm] -> H+ [cytosol] + D-Xylose [cytosol]. D-xylose transport in via proton symport (periplasm), encoded by fig_6666666_879901_peg_557.
- Zinc [cytosol] + H+ [periplasm] + Potassium [periplasm] -> H+ [cytosol] + Potassium [cytosol] + Zinc [periplasm]. Zinc transport out via antiport (periplasm), encoded by fig_6666666_879901_peg_2913 or (fig_6666666_879901_peg_1456 and fig_6666666_879901_peg_1699) or (fig_6666666_879901_peg_1456 and fig_6666666_879901_peg_1699 and fig_6666666_879901_peg_2913).
- ATP [cytosol] + H2O [cytosol] + L-Arabinose [periplasm] -> ADP [cytosol] + L-Arabinose [cytosol] + H+ [cytosol] + Phosphate [cytosol]. L-arabinose transport via ABC system (periplasm) (EC 3.6.3.17), encoded by (fig_6666666_879901_peg_1076 and fig_6666666_879901_peg_1077) or (fig_6666666_879901_peg_1076 and fig_6666666_879901_peg_1077 and fig_6666666_879901_peg_1078) or (fig_6666666_879901_peg_1076 and fig_6666666_879901_peg_1078 and fig_6666666_879901_peg_3079).
- L-Arabinose [periplasm] + H+ [periplasm] <-> L-Arabinose [cytosol] + H+ [cytosol]. L-arabinose transport via proton symport (periplasm), encoded by fig_6666666_879901_peg_2087.
- L-Arabinose [cytosol] + H+ [periplasm] -> H+ [cytosol] + L-Arabinose [periplasm]. L-arabinose transport via proton antiport (periplasm), encoded by fig_6666666_879901_peg_3161.
- ATP [cytosol] + H2O [cytosol] + L-Arginine [periplasm] -> ADP [cytosol] + L-Arginine [cytosol] + H+ [cytosol] + Phosphate [cytosol]. L-arginine transport via ABC system (periplasm) (EC 3.6.3.21), encoded by (fig_6666666_879901_peg_12 and fig_6666666_879901_peg_1482) or (fig_6666666_879901_peg_1216 and fig_6666666_879901_peg_1217) or (fig_6666666_879901_peg_1216 and fig_6666666_879901_peg_1482) or (fig_6666666_879901_peg_1492 and fig_6666666_879901_peg_1832) or (fig_6666666_879901_peg_12 and fig_6666666_879901_peg_1482 and fig_6666666_879901_peg_1832) or (fig_6666666_879901_peg_1216 and fig_6666666_879901_peg_1217 and fig_6666666_879901_peg_1482) or (fig_6666666_879901_peg_12 and fig_6666666_879901_peg_1482 and fig_6666666_879901_peg_1491 and fig_6666666_879901_peg_1832) or (fig_6666666_879901_peg_1216 and fig_6666666_879901_peg_1217 and fig_6666666_879901_peg_1218 and fig_6666666_879901_peg_1219) or (fig_6666666_879901_peg_4069 and fig_6666666_879901_peg_4070 and fig_6666666_879901_peg_4071 and fig_6666666_879901_peg_4072).
- L-Arginine [cytosol] + H+ [periplasm] -> H+ [cytosol] + L-Arginine [periplasm]. L-arginine transport out via proton antiport (cytoplasm to periplasm), encoded by fig_6666666_879901_peg_1545.
- 1,5-Diaminopentane [cytosol] + H+ [periplasm] + L-Lysine [periplasm] -> H+ [cytosol] + L-Lysine [cytosol] + 1,5-Diaminopentane [periplasm]. Lysine/Cadaverine antiporter (periplasm), encoded by fig_6666666_879901_peg_839.
- L-Lysine [cytosol] + H+ [periplasm] -> H+ [cytosol] + L-Lysine [periplasm]. L-lysine transport out via proton antiport (cytoplasm to periplasm), encoded by fig_6666666_879901_peg_1545 or fig_6666666_879901_peg_1639.
- ATP [cytosol] + H2O [cytosol] + L-Lysine [periplasm] -> ADP [cytosol] + H+ [cytosol] + L-Lysine [cytosol] + Phosphate [cytosol]. L-lysine transport via ABC system (periplasm) (EC 3.6.3.21), encoded by (fig_6666666_879901_peg_1216 and fig_6666666_879901_peg_1217) or (fig_6666666_879901_peg_1216 and fig_6666666_879901_peg_1482) or (fig_6666666_879901_peg_1492 and fig_6666666_879901_peg_1832) or (fig_6666666_879901_peg_1216 and fig_6666666_879901_peg_1217 and fig_6666666_879901_peg_1482) or (fig_6666666_879901_peg_1216 and fig_6666666_879901_peg_1494 and fig_6666666_879901_peg_3911) or (fig_6666666_879901_peg_3911 and fig_6666666_879901_peg_3935 and fig_6666666_879901_peg_687) or (fig_6666666_879901_peg_1216 and fig_6666666_879901_peg_1217 and fig_6666666_879901_peg_1218 and fig_6666666_879901_peg_1219).
- ATP [cytosol] + H2O [cytosol] + Chromate [periplasm] -> ADP [cytosol] + H+ [cytosol] + Phosphate [cytosol] + Chromate [cytosol]. Chromate transport via ABC system (periplasm), encoded by fig_6666666_879901_peg_511 and fig_6666666_879901_peg_512.
- H+ [periplasm] + Chromate [cytosol] -> H+ [cytosol] + Chromate [periplasm]. Chromate transport out via proton antiport (cytoplasm to periplasm), encoded by fig_6666666_879901_peg_1370.
- ATP [cytosol] + L-Cysteine [cytosol] + H2O [cytosol] -> ADP [cytosol] + H+ [cytosol] + Phosphate [cytosol] + L-Cysteine [periplasm]. L-cysteine export via ABC system (cytoplasm to periplasm) (EC 3.6.3.21), encoded by fig_6666666_879901_peg_366 and fig_6666666_879901_peg_367.
- ATP [cytosol] + H2O [cytosol] + L-Cysteine [periplasm] -> ADP [cytosol] + L-Cysteine [cytosol] + H+ [cytosol] + Phosphate [cytosol]. L-cysteine uptake via ABC system (periplasm) (EC 3.6.3.21), encoded by fig_6666666_879901_peg_2557 and fig_6666666_879901_peg_2558 and fig_6666666_879901_peg_2559.
- L-Cysteine [cytosol] -> L-Cysteine [periplasm]. L-cysteine export via facilitated transport, encoded by fig_6666666_879901_peg_2616 or fig_6666666_879901_peg_2635 or fig_6666666_879901_peg_3021 or fig_6666666_879901_peg_987.
- ATP [cytosol] + H2O [cytosol] + D Arabinose [periplasm] -> ADP [cytosol] + H+ [cytosol] + Phosphate [cytosol] + D Arabinose [cytosol]. D-arabinose transport via ABC system (periplasm), encoded by (fig_6666666_879901_peg_1076 and fig_6666666_879901_peg_1077) or (fig_6666666_879901_peg_1076 and fig_6666666_879901_peg_1077 and fig_6666666_879901_peg_1078) or (fig_6666666_879901_peg_1076 and fig_6666666_879901_peg_1078 and fig_6666666_879901_peg_2322) or (fig_6666666_879901_peg_1076 and fig_6666666_879901_peg_1078 and fig_6666666_879901_peg_3079).
- H+ [periplasm] + D Arabinose [cytosol] -> H+ [cytosol] + D Arabinose [periplasm]. D-arabinose transport via proton antiport (periplasm), encoded by fig_6666666_879901_peg_2627 or fig_6666666_879901_peg_3161.
- H+ [periplasm] + D Arabinose [periplasm] -> H+ [cytosol] + D Arabinose [cytosol]. D-arabinose transport via proton symport (periplasm), encoded by fig_6666666_879901_peg_2087 or fig_6666666_879901_peg_2827.
- GTP [cytosol] + H2O [cytosol] + Fe2+ [periplasm] -> Fe2+ [cytosol] + GDP [cytosol] + H+ [cytosol] + Phosphate [cytosol]. Iron (II) transport via ABC system (GTP) (periplasm), encoded by fig_6666666_879901_peg_3719.
- Fe2+ [cytosol] + H+ [periplasm] + Potassium [periplasm] -> H+ [cytosol] + Potassium [cytosol] + Fe2+ [periplasm]. Iron(II) transport out via antiport (periplasm), encoded by fig_6666666_879901_peg_2913 or (fig_6666666_879901_peg_1456 and fig_6666666_879901_peg_1699) or (fig_6666666_879901_peg_1456 and fig_6666666_879901_peg_1699 and fig_6666666_879901_peg_2913).
- ATP [cytosol] + Reduced glutathione [cytosol] + H2O [cytosol] -> ADP [cytosol] + H+ [cytosol] + Phosphate [cytosol] + Reduced glutathione [periplasm]. Glutathione export via ABC system (cytoplasm to periplasm), encoded by fig_6666666_879901_peg_366 and fig_6666666_879901_peg_367.
- ATP [cytosol] + H2O [cytosol] + Reduced glutathione [periplasm] -> ADP [cytosol] + Reduced glutathione [cytosol] + H+ [cytosol] + Phosphate [cytosol]. Reduced glutathione via ABC system (periplasm), encoded by (fig_6666666_879901_peg_1620 and fig_6666666_879901_peg_2264) or (fig_6666666_879901_peg_1619 and fig_6666666_879901_peg_1620 and fig_6666666_879901_peg_2264).
- ATP [cytosol] + H2O [cytosol] + Spermidine [periplasm] -> ADP [cytosol] + H+ [cytosol] + Phosphate [cytosol] + Spermidine [cytosol]. Spermidine transport via ABC system (periplasm) (EC 3.6.3.31), encoded by fig_6666666_879901_peg_3706 or (fig_6666666_879901_peg_2677 and fig_6666666_879901_peg_3706 and fig_6666666_879901_peg_990) or (fig_6666666_879901_peg_1899 and fig_6666666_879901_peg_3701 and fig_6666666_879901_peg_3705 and fig_6666666_879901_peg_3706).
- Spermidine [cytosol] + H+ [periplasm] -> H+ [cytosol] + Spermidine [periplasm]. Spermidine transport out via proton antiport (periplasm), encoded by fig_6666666_879901_peg_3299.
- 2 H+ [periplasm] + Succinate [periplasm] -> 2 H+ [cytosol] + Succinate [cytosol]. Succinate transport via proton symport (2 H) (periplasm), encoded by fig_6666666_879901_peg_1130.
- Succinate [cytosol] + L-tartrate [periplasm] <-> L-tartrate [cytosol] + Succinate [periplasm]. Tartrate/succinate antiporter (periplasm), encoded by fig_6666666_879901_peg_2904.
- ATP [cytosol] + H2O [cytosol] + L-Threonine [periplasm] -> ADP [cytosol] + H+ [cytosol] + Phosphate [cytosol] + L-Threonine [cytosol]. L-threonine transport via ABC system (periplasm), encoded by fig_6666666_879901_peg_425 or fig_6666666_879901_peg_50 or (fig_6666666_879901_peg_422 and fig_6666666_879901_peg_425 and fig_6666666_879901_peg_806) or (fig_6666666_879901_peg_426 and fig_6666666_879901_peg_50 and fig_6666666_879901_peg_610).
- L-Threonine [cytosol] + H+ [periplasm] -> H+ [cytosol] + L-Threonine [periplasm]. L-threonine efflux transport via proton antiport (periplasm), encoded by fig_6666666_879901_peg_528.
- Sodium [periplasm] + L-Threonine [periplasm] -> Sodium [cytosol] + L-Threonine [cytosol]. L-threonine  via sodium symport (periplasm), encoded by fig_6666666_879901_peg_2086.